# Fatty acid metabolism - Sphingobium sp. AntQ-1
KEGG pathway spag01212
Organism: Sphingobium sp. AntQ-1 (Prokaryotes > Bacteria > Alphaproteobacteria > Sphingobium)
The steps and any description are KEGG's general ones. This genome's genes are matched to them by orthology.
Only part of this genome's gene assignments is listed here.
Class: Pathway map

Fatty acid biosynthesis, elongation (module M00083, complete in this genome)
Step 1: Acetyl-[acyl-carrier protein] + Malonyl-[acyl-carrier protein] => Acetoacetyl-[acp]. Acetyl-[acyl-carrier protein] + Malonyl-[acyl-carrier protein] <=> Acetoacetyl-[acp] + CO2 + Acyl-carrier protein (R04355, EC 2.3.1.179). Catalysed by 3-oxoacyl-[acyl-carrier-protein] synthase II: fabF (sphantq_03090).
Step 2: Acetoacetyl-[acp] => (3R)-3-Hydroxybutanoyl-[acyl-carrier protein]. Reaction R04533.
Step 3: (3R)-3-Hydroxybutanoyl-[acyl-carrier protein] => But-2-enoyl-[acyl-carrier protein]. (3R)-3-Hydroxybutanoyl-[acyl-carrier protein] <=> But-2-enoyl-[acyl-carrier protein] + H2O (R04428, EC 4.2.1.59). Catalysed by 3-hydroxyacyl-[acyl-carrier-protein] dehydratase: fabZ (sphantq_00908).
Step 4: But-2-enoyl-[acyl-carrier protein] => Butyryl-[acp]. Butyryl-[acp] + NAD+ <=> But-2-enoyl-[acyl-carrier protein] + NADH + H+ (R04429, EC 1.3.1.9). Catalysed by enoyl-[acyl-carrier protein] reductase I: fabI_1 (sphantq_00579), fabI_2 (sphantq_01449). Alternatively: Butyryl-[acp] + NADP+ <=> But-2-enoyl-[acyl-carrier protein] + NADPH + H+ (R04430, EC 1.3.1.10). Catalysed by enoyl-[acyl-carrier protein] reductase I: fabI_1, fabI_2.
Step 5: Butyryl-[acp] + Malonyl-[acyl-carrier protein] => 3-Oxohexanoyl-[acp]. Butyryl-[acp] + Malonyl-[acyl-carrier protein] <=> 3-Oxohexanoyl-[acp] + CO2 + Acyl-carrier protein (R04952, EC 2.3.1.179). Catalysed by 3-oxoacyl-[acyl-carrier-protein] synthase II: fabF.
Step 6: 3-Oxohexanoyl-[acp] => (3R)-3-Hydroxyhexanoyl-[acyl-carrier protein]. Reaction R04953.
Step 7: (3R)-3-Hydroxyhexanoyl-[acyl-carrier protein] => trans-Hex-2-enoyl-[acp]. (3R)-3-Hydroxyhexanoyl-[acyl-carrier protein] <=> trans-Hex-2-enoyl-[acp] + H2O (R04954, EC 4.2.1.59). Catalysed by 3-hydroxyacyl-[acyl-carrier-protein] dehydratase: fabZ.
Step 8: trans-Hex-2-enoyl-[acp] => Hexanoyl-[acp]. Hexanoyl-[acp] + NAD+ <=> trans-Hex-2-enoyl-[acp] + NADH + H+ (R04955, EC 1.3.1.9). Catalysed by enoyl-[acyl-carrier protein] reductase I: fabI_1, fabI_2. Alternatively: Hexanoyl-[acp] + NADP+ <=> trans-Hex-2-enoyl-[acp] + NADPH + H+ (R04956, EC 1.3.1.10). Catalysed by enoyl-[acyl-carrier protein] reductase I: fabI_1, fabI_2.
Step 9: Hexanoyl-[acp] + Malonyl-[acyl-carrier protein] => 3-Oxooctanoyl-[acp]. Hexanoyl-[acp] + Malonyl-[acyl-carrier protein] <=> 3-Oxooctanoyl-[acp] + CO2 + Acyl-carrier protein (R04957, EC 2.3.1.179). Catalysed by 3-oxoacyl-[acyl-carrier-protein] synthase II: fabF.
Step 10: 3-Oxooctanoyl-[acp] => (3R)-3-Hydroxyoctanoyl-[acyl-carrier protein]. Reaction R04536.
Step 11: (3R)-3-Hydroxyoctanoyl-[acyl-carrier protein] => trans-Oct-2-enoyl-[acp]. (3R)-3-Hydroxyoctanoyl-[acyl-carrier protein] <=> trans-Oct-2-enoyl-[acp] + H2O (R04537, EC 4.2.1.59). Catalysed by 3-hydroxyacyl-[acyl-carrier-protein] dehydratase: fabZ.
Step 12: trans-Oct-2-enoyl-[acp] => Octanoyl-[acp]. Octanoyl-[acp] + NAD+ <=> trans-Oct-2-enoyl-[acp] + NADH + H+ (R04958, EC 1.3.1.9). Catalysed by enoyl-[acyl-carrier protein] reductase I: fabI_1, fabI_2. Alternatively: Octanoyl-[acp] + NADP+ <=> trans-Oct-2-enoyl-[acp] + NADPH + H+ (R04959, EC 1.3.1.10). Catalysed by enoyl-[acyl-carrier protein] reductase I: fabI_1, fabI_2.
Step 13: Octanoyl-[acp] + Malonyl-[acyl-carrier protein] => 3-Oxodecanoyl-[acp]. Octanoyl-[acp] + Malonyl-[acyl-carrier protein] <=> 3-Oxodecanoyl-[acp] + CO2 + Acyl-carrier protein (R04960, EC 2.3.1.179). Catalysed by 3-oxoacyl-[acyl-carrier-protein] synthase II: fabF.
Step 14: 3-Oxodecanoyl-[acp] => (3R)-3-Hydroxydecanoyl-[acyl-carrier protein]. Reaction R04534.
Step 15: (3R)-3-Hydroxydecanoyl-[acyl-carrier protein] => trans-Dec-2-enoyl-[acp]. (3R)-3-Hydroxydecanoyl-[acyl-carrier protein] <=> trans-Dec-2-enoyl-[acp] + H2O (R04535, EC 4.2.1.59). Catalysed by 3-hydroxyacyl-[acyl-carrier-protein] dehydratase: fabZ.
Step 16: trans-Dec-2-enoyl-[acp] => Decanoyl-[acp]. Decanoyl-[acp] + NAD+ <=> trans-Dec-2-enoyl-[acp] + NADH + H+ (R04961, EC 1.3.1.9). Catalysed by enoyl-[acyl-carrier protein] reductase I: fabI_1, fabI_2. Alternatively: Decanoyl-[acp] + NADP+ <=> trans-Dec-2-enoyl-[acp] + NADPH + H+ (R04962, EC 1.3.1.10). Catalysed by enoyl-[acyl-carrier protein] reductase I: fabI_1, fabI_2.
Step 17: Decanoyl-[acp] + Malonyl-[acyl-carrier protein] => 3-Oxododecanoyl-[acp]. Decanoyl-[acp] + Malonyl-[acyl-carrier protein] <=> 3-Oxododecanoyl-[acp] + CO2 + Acyl-carrier protein (R04963, EC 2.3.1.179). Catalysed by 3-oxoacyl-[acyl-carrier-protein] synthase II: fabF.
Step 18: 3-Oxododecanoyl-[acp] => (3R)-3-Hydroxydodecanoyl-[acyl-carrier protein]. Reaction R04964.
Step 19: (3R)-3-Hydroxydodecanoyl-[acyl-carrier protein] => trans-Dodec-2-enoyl-[acp]. (3R)-3-Hydroxydodecanoyl-[acyl-carrier protein] <=> trans-Dodec-2-enoyl-[acp] + H2O (R04965, EC 4.2.1.59). Catalysed by 3-hydroxyacyl-[acyl-carrier-protein] dehydratase: fabZ.
Step 20: trans-Dodec-2-enoyl-[acp] => Dodecanoyl-[acyl-carrier protein]. Dodecanoyl-[acyl-carrier protein] + NAD+ <=> trans-Dodec-2-enoyl-[acp] + NADH + H+ (R04724, EC 1.3.1.9). Catalysed by enoyl-[acyl-carrier protein] reductase I: fabI_1, fabI_2. Alternatively: Dodecanoyl-[acyl-carrier protein] + NADP+ <=> trans-Dodec-2-enoyl-[acp] + NADPH + H+ (R04725, EC 1.3.1.10). Catalysed by enoyl-[acyl-carrier protein] reductase I: fabI_1, fabI_2.
Step 21: Dodecanoyl-[acyl-carrier protein] + Malonyl-[acyl-carrier protein] => 3-Oxotetradecanoyl-[acp]. Dodecanoyl-[acyl-carrier protein] + Malonyl-[acyl-carrier protein] <=> 3-Oxotetradecanoyl-[acp] + CO2 + Acyl-carrier protein (R04726, EC 2.3.1.179). Catalysed by 3-oxoacyl-[acyl-carrier-protein] synthase II: fabF.
Step 22: 3-Oxotetradecanoyl-[acp] => (3R)-3-Hydroxytetradecanoyl-[acyl-carrier protein]. Reaction R04566.
Step 23: (3R)-3-Hydroxytetradecanoyl-[acyl-carrier protein] => trans-Tetradec-2-enoyl-[acp]. (3R)-3-Hydroxytetradecanoyl-[acyl-carrier protein] <=> trans-Tetradec-2-enoyl-[acp] + H2O (R04568, EC 4.2.1.59). Catalysed by 3-hydroxyacyl-[acyl-carrier-protein] dehydratase: fabZ.
Step 24: trans-Tetradec-2-enoyl-[acp] => Tetradecanoyl-[acp]. Tetradecanoyl-[acp] + NAD+ <=> trans-Tetradec-2-enoyl-[acp] + NADH + H+ (R04966, EC 1.3.1.9). Catalysed by enoyl-[acyl-carrier protein] reductase I: fabI_1, fabI_2. Alternatively: Tetradecanoyl-[acp] + NADP+ <=> trans-Tetradec-2-enoyl-[acp] + NADPH + H+ (R04967, EC 1.3.1.10). Catalysed by enoyl-[acyl-carrier protein] reductase I: fabI_1, fabI_2.
Step 25: Tetradecanoyl-[acp] + Malonyl-[acyl-carrier protein] => 3-Oxohexadecanoyl-[acp]. Tetradecanoyl-[acp] + Malonyl-[acyl-carrier protein] <=> 3-Oxohexadecanoyl-[acp] + CO2 + Acyl-carrier protein (R04968, EC 2.3.1.179). Catalysed by 3-oxoacyl-[acyl-carrier-protein] synthase II: fabF.
Step 26: 3-Oxohexadecanoyl-[acp] => (3R)-3-Hydroxypalmitoyl-[acyl-carrier protein]. Reaction R04543.
Step 27: (3R)-3-Hydroxypalmitoyl-[acyl-carrier protein] => trans-Hexadec-2-enoyl-[acp]. (3R)-3-Hydroxypalmitoyl-[acyl-carrier protein] <=> trans-Hexadec-2-enoyl-[acp] + H2O (R04544, EC 4.2.1.59). Catalysed by 3-hydroxyacyl-[acyl-carrier-protein] dehydratase: fabZ.
Step 28: trans-Hexadec-2-enoyl-[acp] => Hexadecanoyl-[acp]. Hexadecanoyl-[acp] + NAD+ <=> trans-Hexadec-2-enoyl-[acp] + NADH + H+ (R04969, EC 1.3.1.9). Catalysed by enoyl-[acyl-carrier protein] reductase I: fabI_1, fabI_2. Alternatively: Hexadecanoyl-[acp] + NADP+ <=> trans-Hexadec-2-enoyl-[acp] + NADPH + H+ (R04970, EC 1.3.1.10). Catalysed by enoyl-[acyl-carrier protein] reductase I: fabI_1, fabI_2.

beta-Oxidation (module M00087, complete in this genome)
Step 1: Palmitoyl-CoA => trans-Hexadec-2-enoyl-CoA. Palmitoyl-CoA + FAD <=> trans-Hexadec-2-enoyl-CoA + FADH2 (R01279, EC 1.3.8.7, 1.3.8.8). Catalysed by acyl-CoA dehydrogenase: carC (sphantq_03847), mmgC_3 (sphantq_03870); long-chain-acyl-CoA dehydrogenase: mmgC_2 (sphantq_03837).
Step 2: trans-Hexadec-2-enoyl-CoA <=> (S)-3-Hydroxyhexadecanoyl-CoA. (S)-3-Hydroxyhexadecanoyl-CoA <=> trans-Hexadec-2-enoyl-CoA + H2O (R04738, EC 4.2.1.17). Catalysed by enoyl-CoA hydratase: echA8_2 (sphantq_03031); 3-hydroxyacyl-CoA dehydrogenase / enoyl-CoA hydratase / 3-hydroxybutyryl-CoA epimerase: fadJ_1 (sphantq_03024), fadJ_2 (sphantq_03838).
Step 3: (S)-3-Hydroxyhexadecanoyl-CoA <=> 3-Oxopalmitoyl-CoA. (S)-3-Hydroxyhexadecanoyl-CoA + NAD+ <=> 3-Oxopalmitoyl-CoA + NADH + H+ (R04737, EC 1.1.1.35). Catalysed by 3-hydroxyacyl-CoA dehydrogenase / enoyl-CoA hydratase / 3-hydroxybutyryl-CoA epimerase: fadJ_1, fadJ_2.
Step 4: 3-Oxopalmitoyl-CoA <=> Tetradecanoyl-CoA + Acetyl-CoA. Tetradecanoyl-CoA + Acetyl-CoA <=> CoA + 3-Oxopalmitoyl-CoA (R03991, EC 2.3.1.16). Catalysed by acetyl-CoA acyltransferase: fadA_3 (sphantq_03260).
Step 5: Tetradecanoyl-CoA => trans-Tetradec-2-enoyl-CoA. Tetradecanoyl-CoA + FAD <=> trans-Tetradec-2-enoyl-CoA + FADH2 (R03990, EC 1.3.8.7, 1.3.8.8). Catalysed by acyl-CoA dehydrogenase: carC, mmgC_3; long-chain-acyl-CoA dehydrogenase: mmgC_2.
Step 6: trans-Tetradec-2-enoyl-CoA <=> (S)-3-Hydroxytetradecanoyl-CoA. (S)-3-Hydroxytetradecanoyl-CoA <=> trans-Tetradec-2-enoyl-CoA + H2O (R04740, EC 4.2.1.17). Catalysed by enoyl-CoA hydratase: echA8_2; 3-hydroxyacyl-CoA dehydrogenase / enoyl-CoA hydratase / 3-hydroxybutyryl-CoA epimerase: fadJ_1, fadJ_2.
Step 7: (S)-3-Hydroxytetradecanoyl-CoA <=> 3-Oxotetradecanoyl-CoA. (S)-3-Hydroxytetradecanoyl-CoA + NAD+ <=> 3-Oxotetradecanoyl-CoA + NADH (R04739, EC 1.1.1.35). Catalysed by 3-hydroxyacyl-CoA dehydrogenase / enoyl-CoA hydratase / 3-hydroxybutyryl-CoA epimerase: fadJ_1, fadJ_2.
Step 8: 3-Oxotetradecanoyl-CoA <=> Lauroyl-CoA + Acetyl-CoA. Lauroyl-CoA + Acetyl-CoA <=> CoA + 3-Oxotetradecanoyl-CoA (R03858, EC 2.3.1.16). Catalysed by acetyl-CoA acyltransferase: fadA_3.
Step 9: Lauroyl-CoA => 2-trans-Dodecenoyl-CoA. Lauroyl-CoA + FAD <=> 2-trans-Dodecenoyl-CoA + FADH2 (R03857, EC 1.3.8.7, 1.3.8.8). Catalysed by acyl-CoA dehydrogenase: carC, mmgC_3; long-chain-acyl-CoA dehydrogenase: mmgC_2.
Step 10: 2-trans-Dodecenoyl-CoA <=> (S)-3-Hydroxydodecanoyl-CoA. (S)-3-Hydroxydodecanoyl-CoA <=> 2-trans-Dodecenoyl-CoA + H2O (R04170, EC 4.2.1.17). Catalysed by enoyl-CoA hydratase: echA8_2; 3-hydroxyacyl-CoA dehydrogenase / enoyl-CoA hydratase / 3-hydroxybutyryl-CoA epimerase: fadJ_1, fadJ_2.
Step 11: (S)-3-Hydroxydodecanoyl-CoA <=> 3-Oxododecanoyl-CoA. (S)-3-Hydroxydodecanoyl-CoA + NAD+ <=> 3-Oxododecanoyl-CoA + NADH + H+ (R04741, EC 1.1.1.35). Catalysed by 3-hydroxyacyl-CoA dehydrogenase / enoyl-CoA hydratase / 3-hydroxybutyryl-CoA epimerase: fadJ_1, fadJ_2.
Step 12: 3-Oxododecanoyl-CoA <=> Decanoyl-CoA + Acetyl-CoA. Decanoyl-CoA + Acetyl-CoA <=> CoA + 3-Oxododecanoyl-CoA (R04742, EC 2.3.1.16). Catalysed by acetyl-CoA acyltransferase: fadA_3.
Step 13: Decanoyl-CoA => trans-Dec-2-enoyl-CoA. Decanoyl-CoA + FAD <=> trans-Dec-2-enoyl-CoA + FADH2 (R04754, EC 1.3.8.7, 1.3.8.8). Catalysed by acyl-CoA dehydrogenase: carC, mmgC_3; long-chain-acyl-CoA dehydrogenase: mmgC_2.
Step 14: trans-Dec-2-enoyl-CoA <=> (S)-Hydroxydecanoyl-CoA. (S)-Hydroxydecanoyl-CoA <=> trans-Dec-2-enoyl-CoA + H2O (R04744, EC 4.2.1.17). Catalysed by enoyl-CoA hydratase: echA8_2; 3-hydroxyacyl-CoA dehydrogenase / enoyl-CoA hydratase / 3-hydroxybutyryl-CoA epimerase: fadJ_1, fadJ_2.
Step 15: (S)-Hydroxydecanoyl-CoA <=> 3-Oxodecanoyl-CoA. Reaction R04743.
Step 16: 3-Oxodecanoyl-CoA <=> Octanoyl-CoA + Acetyl-CoA. Octanoyl-CoA + Acetyl-CoA <=> CoA + 3-Oxodecanoyl-CoA (R03778, EC 2.3.1.16). Catalysed by acetyl-CoA acyltransferase: fadA_3.
Step 17: Octanoyl-CoA => trans-Oct-2-enoyl-CoA. Octanoyl-CoA + FAD <=> trans-Oct-2-enoyl-CoA + FADH2 (R03777, EC 1.3.8.7, 1.3.8.8). Catalysed by acyl-CoA dehydrogenase: carC, mmgC_3; long-chain-acyl-CoA dehydrogenase: mmgC_2.
Step 18: trans-Oct-2-enoyl-CoA <=> (S)-3-Hydroxyoctanoyl-CoA. (S)-3-Hydroxyoctanoyl-CoA <=> trans-Oct-2-enoyl-CoA + H2O (R04746, EC 4.2.1.17). Catalysed by enoyl-CoA hydratase: echA8_2; 3-hydroxyacyl-CoA dehydrogenase / enoyl-CoA hydratase / 3-hydroxybutyryl-CoA epimerase: fadJ_1, fadJ_2.
Step 19: (S)-3-Hydroxyoctanoyl-CoA <=> 3-Oxooctanoyl-CoA. (S)-3-Hydroxyoctanoyl-CoA + NAD+ <=> 3-Oxooctanoyl-CoA + NADH + H+ (R04745, EC 1.1.1.35). Catalysed by 3-hydroxyacyl-CoA dehydrogenase / enoyl-CoA hydratase / 3-hydroxybutyryl-CoA epimerase: fadJ_1, fadJ_2.
Step 20: 3-Oxooctanoyl-CoA <=> Hexanoyl-CoA + Acetyl-CoA. Hexanoyl-CoA + Acetyl-CoA <=> CoA + 3-Oxooctanoyl-CoA (R04747, EC 2.3.1.16). Catalysed by acetyl-CoA acyltransferase: fadA_3.
Step 21: Hexanoyl-CoA => trans-Hex-2-enoyl-CoA. Hexanoyl-CoA + FAD <=> trans-Hex-2-enoyl-CoA + FADH2 (R04751, EC 1.3.8.7, 1.3.8.8). Catalysed by acyl-CoA dehydrogenase: carC, mmgC_3; long-chain-acyl-CoA dehydrogenase: mmgC_2.
Step 22: trans-Hex-2-enoyl-CoA <=> (S)-Hydroxyhexanoyl-CoA. (S)-Hydroxyhexanoyl-CoA <=> trans-Hex-2-enoyl-CoA + H2O (R04749, EC 4.2.1.17). Catalysed by enoyl-CoA hydratase: echA8_2; 3-hydroxyacyl-CoA dehydrogenase / enoyl-CoA hydratase / 3-hydroxybutyryl-CoA epimerase: fadJ_1, fadJ_2.
Step 23: (S)-Hydroxyhexanoyl-CoA <=> 3-Oxohexanoyl-CoA. (S)-Hydroxyhexanoyl-CoA + NAD+ <=> 3-Oxohexanoyl-CoA + NADH + H+ (R04748, EC 1.1.1.35). Catalysed by 3-hydroxyacyl-CoA dehydrogenase / enoyl-CoA hydratase / 3-hydroxybutyryl-CoA epimerase: fadJ_1, fadJ_2.
Step 24: 3-Oxohexanoyl-CoA <=> Butanoyl-CoA + Acetyl-CoA. Acetyl-CoA + Butanoyl-CoA <=> CoA + 3-Oxohexanoyl-CoA (R01177, EC 2.3.1.16, 2.3.1.9). Catalysed by acetyl-CoA C-acetyltransferase: bktB_1 (sphantq_00647), fadA_2 (sphantq_03025), sphantq_03265, fadA_5 (sphantq_03350); acetyl-CoA acyltransferase: fadA_3.
Step 25: Butanoyl-CoA <=> Crotonoyl-CoA. Butanoyl-CoA + FAD <=> FADH2 + Crotonoyl-CoA (R01175, EC 1.3.8.7). Catalysed by acyl-CoA dehydrogenase: carC, mmgC_3.
Step 26: Crotonoyl-CoA <=> (S)-3-Hydroxybutanoyl-CoA. (S)-3-Hydroxybutanoyl-CoA <=> Crotonoyl-CoA + H2O (R03026, EC 4.2.1.17). Catalysed by enoyl-CoA hydratase: echA8_2; 3-hydroxyacyl-CoA dehydrogenase / enoyl-CoA hydratase / 3-hydroxybutyryl-CoA epimerase: fadJ_1, fadJ_2.
Step 27: (S)-3-Hydroxybutanoyl-CoA <=> Acetoacetyl-CoA. (S)-3-Hydroxybutanoyl-CoA + NAD+ <=> Acetoacetyl-CoA + NADH + H+ (R01975, EC 1.1.1.35). Catalysed by 3-hydroxyacyl-CoA dehydrogenase / enoyl-CoA hydratase / 3-hydroxybutyryl-CoA epimerase: fadJ_1, fadJ_2.
Step 28: Acetoacetyl-CoA <=> Acetyl-CoA. 2 Acetyl-CoA <=> CoA + Acetoacetyl-CoA (R00238, EC 2.3.1.16, 2.3.1.9). Catalysed by acetyl-CoA C-acetyltransferase: bktB_1, fadA_2, sphantq_03265, fadA_5; acetyl-CoA acyltransferase: fadA_3.

Fatty acid biosynthesis, initiation (module M00082, partly present)
Step 1: Acetyl-CoA => Malonyl-CoA. ATP + Acetyl-CoA + HCO3- <=> ADP + Orthophosphate + Malonyl-CoA (R00742, EC 6.4.1.2). Catalysed by acetyl-CoA carboxylase, biotin carboxylase subunit: accC_1 (sphantq_02653), accC_2 (sphantq_03293); acetyl-CoA carboxylase carboxyl transferase subunit beta: accD (sphantq_00190); acetyl-CoA carboxylase biotin carboxyl carrier protein: accB_2 (sphantq_03271), accB_3 (sphantq_03292).
Step 2: Malonyl-CoA => Malonyl-[acyl-carrier protein]. Malonyl-CoA + Acyl-carrier protein <=> CoA + Malonyl-[acyl-carrier protein] (R01626, EC 2.3.1.39). Catalysed by [acyl-carrier-protein] S-malonyltransferase: fabD (sphantq_03086).
Step 3: From the substrate of step 1: Acetyl-CoA => Acetyl-[acyl-carrier protein]. Reaction R01624.
Step 4: Acetyl-[acyl-carrier protein] + Malonyl-[acyl-carrier protein] => Acetoacetyl-[acp]. Reaction R04355 (fabF), as in step 1 of module M00083.
Alternative to steps 3-4: Acetyl-CoA + Malonyl-[acyl-carrier protein] => Acetoacetyl-[acp]. Acetyl-CoA + Malonyl-[acyl-carrier protein] <=> Acetoacetyl-[acp] + CoA + CO2 (R10707, EC 2.3.1.180). Catalysed by 3-oxoacyl-[acyl-carrier-protein] synthase III: fabH (sphantq_01814).

Further reactions
Hexadecanoic acid => Palmitoyl-CoA. ATP + Hexadecanoic acid + CoA <=> AMP + Palmitoyl-CoA + Diphosphate (R01280, EC 6.2.1.3). Catalysed by long-chain-fatty-acid---CoA ligase: fadD (sphantq_03181).
Hexadecanoyl-[acp] => 3-Oxostearoyl-[acp]. Hexadecanoyl-[acp] + Malonyl-[acyl-carrier protein] <=> 3-Oxostearoyl-[acp] + Acyl-carrier protein + CO2 (R07762, EC 2.3.1.179). Catalysed by 3-oxoacyl-[acyl-carrier-protein] synthase II: fabF.
(3R)-3-Hydroxyoctadecanoyl-[acyl-carrier protein] => (2E)-Octadecenoyl-[acp]. (3R)-3-Hydroxyoctadecanoyl-[acyl-carrier protein] <=> (2E)-Octadecenoyl-[acp] + H2O (R07764, EC 2.3.1.-, 4.2.1.-). Catalysed by 3-hydroxyacyl-[acyl-carrier-protein] dehydratase: fabZ.
(2E)-Octadecenoyl-[acp] => Octadecanoyl-[acyl-carrier protein]. (2E)-Octadecenoyl-[acp] + NADH + H+ <=> Octadecanoyl-[acyl-carrier protein] + NAD+ (R07765, EC 1.3.1.9). Catalysed by enoyl-[acyl-carrier protein] reductase I: fabI_1, fabI_2.

Modules complete in this genome
beta-Oxidation, acyl-CoA synthesis (M00086)
Fatty acid biosynthesis, elongation (M00083)
beta-Oxidation (M00087)
